AGORA2 Streptococcus agalactiae GB00640: Fructose and mannose metabolism
Organism: Streptococcus agalactiae GB00640
17 reactions and 27 genes.

- ATP + Erythritol ⇌ ADP + D-Erythritol 4-phosphate in the cytosol. ATP:erythritol 4-phosphotransferase, encoded by glpK or SAG0334_RS116185.
- beta-D-fructofuranose 2,6-bisphosphate(4-) + H2O → D-Fructose 6-phosphate + phosphate in the cytosol. Fructose-2, 6-Bisphosphate 2-Phosphatase (EC 3.1.3.46), encoded by SAG0334_RS120215.
- ADP + D-Fructose 6-phosphate ⇌ AMP + D-Fructose 1,6-bisphosphate + H+ in the cytosol. ADP:D-fructose-6-phosphate 1-phosphotransferase, encoded by SAG0334_RS117750 or WP_000065859.1.
- D-Fructose 6-phosphate + ITP(3-) ⇌ D-Fructose 1,6-bisphosphate + H+ + IDP(3-) in the cytosol. ITP:D-fructose-6-phosphate 1-phosphotransferase, encoded by SAG0334_RS113890.
- D-Fructose 6-phosphate + phosphate → Acetyl phosphate + D-Erythrose 4-phosphate + H2O in the cytosol. D-Fructose-6-phosphate D-erythrose-4-phosphate-lyase (EC 4.1.2.22), encoded by SAG0334_RS113760.
- D-Mannose 6-phosphate ⇌ D-Fructose 6-phosphate in the cytosol. Mannose-6-Phosphate Isomerase (EC 5.3.1.8), encoded by SAG0334_RS118380 or SAG0334_RS118550 or WP_001294262.1.
- D-Fructose 6-phosphate + UTP → D-Fructose 1,6-bisphosphate + H+ + UDP in the cytosol. UTP:D-Fructose-6-Phosphate 1-Phosphotransferase, encoded by SAG0334_RS113890.
- ATP + L-fucose → ADP + L-Fucose 1-phosphate + H+ in the cytosol. Fucokinase (EC 2.7.1.52), encoded by SAG0334_RS120150 or WP_000640758.1.
- H2O + mannotriose (beta-1,4) ⇌ D-Galactose + Melibiose in the cytosol. Alpha-galactosidase (EC 3.2.1.22), encoded by WP_001122135.1 or SAG0334_RS115835.
- L-Rhamnulose 1-phosphate ⇌ Dihydroxyacetone phosphate + (S)-lactaldehyde in the cytosol. Rhamnulose-1-phosphate aldolase (EC 4.1.2.19), encoded by (WP_000221977.1 or SAG0334_RS115875) or SAG0334_RS113760.
- D-Fructose 1-phosphate ⇌ Dihydroxyacetone phosphate + D-Glyceraldehyde in the cytosol. D-Fructose 1-Phosphate D-Glyceraldehyde-3-Phosphate-Lyase (EC 4.1.2.13), encoded by SAG0334_RS117790.
- ATP + D-Glyceraldehyde → ADP + Glyceraldehyde 3-phosphate + H+ in the cytosol. Triokinase (EC 2.7.1.28), encoded by WP_000869901.1 or SAG0334_RS0110775 or SAG0334_RS112165.
- H2O + NAD+ + Salicylaldehyde ⇌ 2 H+ + NADH + Salicylic acid, o-Hydroxybenzoic acid in the cytosol. salicylaldehyde:NAD+ oxidoreductase, encoded by SAG0334_RS110860 or WP_000542442.1.
- D-glucose ⇌ D-Fructose in the cytosol. xylose isomerase (EC 5.3.1.5), encoded by SAG0334_RS117325 or QOR44_RS02235.
- ATP + D-Fructose → ADP + D-Fructose 6-phosphate + H+ in the cytosol. Hexokinase (D-Fructose:ATP) (EC 2.7.1.1, 2.7.1.4), encoded by WP_000164275.1 or SAG0334_RS118375.
- ATP + D-Fructose → ADP + D-Fructose 1-phosphate + H+ in the cytosol. Ketohexokinase (EC 2.7.1.3), encoded by SAG0334_RS111540.
- D-Tagatose 6-phosphate + UTP ⇌ H+ + D-Tagatose 1,6-biphosphate + UDP in the cytosol. UTP:D-Tagatose 6-phosphate 1-phosphotransferase, encoded by SAG0334_RS113890.

Genes: SAG0334_RS117750, WP_000065859.1, glpK, SAG0334_RS116185, SAG0334_RS113760, SAG0334_RS117790, SAG0334_RS120215, SAG0334_RS120150, WP_000640758.1, WP_000164275.1, SAG0334_RS118375, SAG0334_RS113890, SAG0334_RS111540, SAG0334_RS118380, SAG0334_RS118550, WP_001294262.1, WP_001122135.1, SAG0334_RS115835, WP_000221977.1, SAG0334_RS115875, SAG0334_RS110860, WP_000542442.1, WP_000869901.1, SAG0334_RS0110775, SAG0334_RS112165, SAG0334_RS117325, QOR44_RS02235